Glutamate metabolism in an organism or community that the file does not name
Subsystem of ST32122_grampos_2022gapclosed (jeremymchacon/comets_protocols), a genome-scale metabolic model of an organism or community that the file does not name. It holds 6 reactions and 14 genes.
The model file names no subsystems; reactions are grouped by the subsystem or pathway that their identifiers have in BiGG, VMH, KEGG or MetaCyc, so a group may be only a fragment of its pathway.

1. Glutamine synthetase, EC 6.3.1.2
   ATP + L-Glutamate + Ammonium → ADP + L-Glutamine + H+ + Phosphate  (cytosol)
   Genes: G_ST2767719492 or (G_ST2767715268 and ST2767719449 and ST2767719503 and ST2767720241)

2. Glutaminase, EC 6.3.5.5
   L-Glutamine + H2O → L-Glutamate + Ammonium  (cytosol)
   Genes: G_ST2767720425 or ST2767721233

3. Glutamate Decarboxylase, EC 4.1.1.15
   L-Glutamate + H+ → 4-Aminobutanoate + CO2  (cytosol)
   Genes: G_ST2767717001 or ST2767718974

4. Glutamate dehydrogenase  NAD, EC 1.4.1.4
   L-Glutamate + H2O + Nicotinamide adenine dinucleotide → 2-Oxoglutarate + H+ + Nicotinamide adenine dinucleotide - reduced + Ammonium  (cytosol)
   Genes: G_ST2767714167 or ST2767718480

5. Glutamate synthase  NADH2, EC 1.4.1.14
   2-Oxoglutarate + L-Glutamine + H+ + Nicotinamide adenine dinucleotide - reduced → 2 L-Glutamate + Nicotinamide adenine dinucleotide  (cytosol)
   Genes: ST2767713145

6. Glutamate synthase (NADPH), EC 1.4.1.13
   2-Oxoglutarate + L-Glutamine + H+ + Nicotinamide adenine dinucleotide phosphate - reduced → 2 L-Glutamate + Nicotinamide adenine dinucleotide phosphate  (cytosol)
   Genes: G_ST2767719679 and ST2767719680

Genes: G_ST2767719492, G_ST2767715268, ST2767719449, ST2767719503, ST2767720241, G_ST2767717001, ST2767718974, G_ST2767714167, ST2767718480, G_ST2767720425, ST2767721233, ST2767713145, G_ST2767719679, ST2767719680